Propanoate metabolism in Escherichia coli MP020940 1
Subsystem of AGORA2 Escherichia coli MP020940 1, a genome-scale metabolic model of Escherichia coli MP020940 1, version 2.01. It holds 16 reactions and 31 genes.

1. 2-Hydroxybutyrate:NAD+ Oxidoreductase, EC 1.1.1.27
   2-Hydroxybutyrate + Nicotinamide adenine dinucleotide ⇌ 2-Oxobutanoate + proton + Nicotinamide adenine dinucleotide - reduced  (cytosol)
   Genes: ECMP0209401_RS21560
   Rhea 36374; KEGG R01000; MetaNetX MNXR94796

2. 2-Oxobutanoate formate lyase, EC 2.3.1.54
   2-Oxobutanoate + Coenzyme A → Formate + Propanoyl-CoA  (cytosol)
   Genes: (ECMP0209401_RS27055 or ECMP0209401_RS23430 or ECMP0209401_RS19105 or ECMP0209401_RS05045) or ECMP0209401_RS19105
   MetaNetX MNXR3938

3. 2-Methylcitrate Synthase, EC 2.3.3.5
   Water + Oxaloacetate + Propanoyl-CoA → 2-methylcitrate(3-) + Coenzyme A + proton  (cytosol)
   Genes: (ECMP0209401_RS02645 or WP_001285908.1) or ECMP0209401_RS23750
   Rhea 23783; KEGG R00931; MetaNetX MNXR101417

4. 2-methylcitrate dehydratase, EC 4.2.1.79
   2-methylcitrate(3-) → (Z)-but-2-ene-1,2,3-tricarboxylate + Water  (cytosol)
   Genes: ECMP0209401_RS02650 or WP_001275861.1
   MetaNetX MNXR33677

5. 2-methylisocitrate dehydratase, EC 4.2.1.99
   (Z)-but-2-ene-1,2,3-tricarboxylate + Water → (2S,3R)-3-hydroxybutane-1,2,3-tricarboxylate  (cytosol)

6. methylisocitrate lyase, EC 4.1.3.30
   (2S,3R)-3-hydroxybutane-1,2,3-tricarboxylate ⇌ Pyruvate + Succinate  (cytosol)
   Genes: ECMP0209401_RS02640 or WP_000052173.1
   MetaNetX MNXR3442

7. Malonyl CoA pyruvate carboxytransferase
   Malonyl-CoA + Pyruvate ⇌ Acetyl-CoA + Oxaloacetate  (cytosol)
   Genes: ECMP0209401_RS25020
   MetaNetX MNXR14578

8. S 2 Methyl 3 oxopropanoyl CoA pyruvate carboxyltransferase
   (S)-methylmalonyl-CoA(5-) + Pyruvate ⇌ Oxaloacetate + Propanoyl-CoA  (cytosol)
   Genes: ECMP0209401_RS25020
   MetaNetX MNXR84576

9. Phosphate acetyltransferase, EC 2.3.1.8
   hydrogenphosphate + Propanoyl-CoA → Coenzyme A + Propanoyl phosphate  (cytosol)
   Genes: WP_000086722.1 or ECMP0209401_RS14080
   MetaNetX MNXR4501

10. Propionate kinase, EC 2.7.2.1
   ADP + Propanoyl phosphate ⇌ ATP + Propionate  (cytosol)
   Genes: (ECMP0209401_RS19110 or ECMP0209401_RS14075 or WP_000095707.1) or (ECMP0209401_RS19110 or WP_001297162.1) or (ECMP0209401_RS19110 or WP_001297162.1)
   MetaNetX MNXR4375

11. Acetate Coenzyme A Ligase (ADP-Forming), EC 6.2.1.13
   ATP + Coenzyme A + Propionate → ADP + hydrogenphosphate + Propanoyl-CoA  (cytosol)
   Genes: (ECMP0209401_RS24065 or WP_000078239.1) and (WP_000010270.1 or ECMP0209401_RS02655)
   MetaNetX MNXR95221

12. Acetyl Coenzyme A Synthase (Propionate), EC 6.2.1.17
   ATP + Coenzyme A + Propionate → AMP + Propanoyl-CoA + Diphosphate  (cytosol)
   Genes: WP_000010270.1 or ECMP0209401_RS02655
   MetaNetX MNXR95222

13. 3-Hydroxypropionate Dehydrogenase, EC 1.1.1.59
   3-hydroxypropionate + Nicotinamide adenine dinucleotide ⇌ proton + 3-oxopropanoate + Nicotinamide adenine dinucleotide - reduced  (cytosol)
   Genes: ECMP0209401_RS09995
   MetaNetX MNXR161

14. 3-Oxopropanoate:NADP+ oxidoreductase (decarboxylating, CoA-acetylating)
   Coenzyme A + 3-oxopropanoate + Nicotinamide adenine dinucleotide phosphate ⇌ proton + Malonyl-CoA + Nicotinamide adenine dinucleotide phosphate - reduced  (cytosol)
   Genes: WP_000799956.1 or WP_001289165.1 or ECMP0209401_RS20605
   MetaNetX MNXR8994

15. Acetoacetyl Coenzyme A:Acetate Coa-Transferase, EC 6.2.1.16
   Acetoacetate + ATP + Coenzyme A → Acetoacetyl-CoA + AMP + Diphosphate  (cytosol)
   Genes: unknown gene and (WP_001295492.1 or ECMP0209401_RS11440)
   Rhea 16120; KEGG R01357; MetaNetX MNXR95136

16. Methylmalonyl-CoA mutase, EC 5.4.99.2
   Succinyl-CoA ⇌ (R)-methylmalonyl-CoA(5-)  (cytosol)
   Genes: WP_000073247.1 or ECMP0209401_RS17995
   MetaNetX MNXR3604